One subsystem of pcLactis_Model (pcLactis), a genome-scale metabolic model of Lactococcus cremoris subsp. cremoris MG1363: 578 reactions and 1 gene (part 3 of 5).

reaction | equation | compartment | EC | gene rule | PMID
R_TU1G1R_2340_degradation | 1434 ATP C10H12N5O13P3 + 7174 H2O + TU1G1R_2340 → 1829 AMP C10H12N5O7P + 7174 H+ + 1435 Phosphate + 1435 ADP C10H12N5O10P2 + 1732 UMP C9H11N2O9P + 876 CMP C9H12N3O8P + 1302 GMP C10H12N5O8P | cytosol | - | mRNA_Degradation_Complex_Enzyme_c | -
R_TU1G1R_2342_degradation | 916 ATP C10H12N5O13P3 + 4585 H2O + TU1G1R_2342 → 1187 AMP C10H12N5O7P + 4585 H+ + 917 Phosphate + 917 ADP C10H12N5O10P2 + 1267 UMP C9H11N2O9P + 540 CMP C9H12N3O8P + 674 GMP C10H12N5O8P | cytosol | - | mRNA_Degradation_Complex_Enzyme_c | -
R_TU1G1R_2346_degradation | 719 ATP C10H12N5O13P3 + 3597 H2O + TU1G1R_2346 → 1063 AMP C10H12N5O7P + 3597 H+ + 720 Phosphate + 720 ADP C10H12N5O10P2 + 801 UMP C9H11N2O9P + 455 CMP C9H12N3O8P + 558 GMP C10H12N5O8P | cytosol | - | mRNA_Degradation_Complex_Enzyme_c | -
R_TU1G1R_2350_degradation | 481 ATP C10H12N5O13P3 + 2409 H2O + TU1G1R_2350 → 631 AMP C10H12N5O7P + 2409 H+ + 482 Phosphate + 482 ADP C10H12N5O10P2 + 552 UMP C9H11N2O9P + 299 CMP C9H12N3O8P + 445 GMP C10H12N5O8P | cytosol | - | mRNA_Degradation_Complex_Enzyme_c | -
R_TU1G1R_2354_degradation | 727 ATP C10H12N5O13P3 + 3638 H2O + TU1G1R_2354 → 941 AMP C10H12N5O7P + 3638 H+ + 728 Phosphate + 728 ADP C10H12N5O10P2 + 876 UMP C9H11N2O9P + 566 CMP C9H12N3O8P + 527 GMP C10H12N5O8P | cytosol | - | mRNA_Degradation_Complex_Enzyme_c | -
R_TU1G1R_2362_degradation | 1697 ATP C10H12N5O13P3 + 8490 H2O + TU1G1R_2362 → 2091 AMP C10H12N5O7P + 8490 H+ + 1698 Phosphate + 1698 ADP C10H12N5O10P2 + 2048 UMP C9H11N2O9P + 1279 CMP C9H12N3O8P + 1374 GMP C10H12N5O8P | cytosol | - | mRNA_Degradation_Complex_Enzyme_c | -
R_TU1G1R_2376_degradation | 163 ATP C10H12N5O13P3 + 820 H2O + TU1G1R_2376 → 214 AMP C10H12N5O7P + 820 H+ + 164 Phosphate + 164 ADP C10H12N5O10P2 + 206 UMP C9H11N2O9P + 95 CMP C9H12N3O8P + 141 GMP C10H12N5O8P | cytosol | - | mRNA_Degradation_Complex_Enzyme_c | -
R_TU1G1R_2378_degradation | 467 ATP C10H12N5O13P3 + 2337 H2O + TU1G1R_2378 → 609 AMP C10H12N5O7P + 2337 H+ + 468 Phosphate + 468 ADP C10H12N5O10P2 + 628 UMP C9H11N2O9P + 247 CMP C9H12N3O8P + 385 GMP C10H12N5O8P | cytosol | - | mRNA_Degradation_Complex_Enzyme_c | -
R_TU1G1R_2390_degradation | 115 ATP C10H12N5O13P3 + 573 H2O + TU1G1R_2390 → 145 AMP C10H12N5O7P + 573 H+ + GTP C10H12N5O14P3 + 115 Phosphate + 115 ADP C10H12N5O10P2 + 132 UMP C9H11N2O9P + 82 CMP C9H12N3O8P + 99 GMP C10H12N5O8P | cytosol | - | mRNA_Degradation_Complex_Enzyme_c | -
R_TU1G1R_2400_degradation | 507 ATP C10H12N5O13P3 + 2537 H2O + TU1G1R_2400 → 605 AMP C10H12N5O7P + 2537 H+ + 508 Phosphate + 508 ADP C10H12N5O10P2 + 676 UMP C9H11N2O9P + 338 CMP C9H12N3O8P + 410 GMP C10H12N5O8P | cytosol | - | mRNA_Degradation_Complex_Enzyme_c | -
R_TU1G1R_2402_degradation | 354 ATP C10H12N5O13P3 + 1775 H2O + TU1G1R_2402 → 444 AMP C10H12N5O7P + 1775 H+ + 355 Phosphate + 355 ADP C10H12N5O10P2 + 445 UMP C9H11N2O9P + 222 CMP C9H12N3O8P + 309 GMP C10H12N5O8P | cytosol | - | mRNA_Degradation_Complex_Enzyme_c | -
R_TU1G1R_2406_degradation | 898 ATP C10H12N5O13P3 + 4495 H2O + TU1G1R_2406 → 1060 AMP C10H12N5O7P + 4495 H+ + 899 Phosphate + 899 ADP C10H12N5O10P2 + 1066 UMP C9H11N2O9P + 692 CMP C9H12N3O8P + 778 GMP C10H12N5O8P | cytosol | - | mRNA_Degradation_Complex_Enzyme_c | -
R_TU1G1R_2408_degradation | 898 ATP C10H12N5O13P3 + 4488 H2O + TU1G1R_2408 → 1059 AMP C10H12N5O7P + 4488 H+ + 898 Phosphate + 898 ADP C10H12N5O10P2 + 1036 UMP C9H11N2O9P + 724 CMP C9H12N3O8P + UTP C9H11N2O15P3 + 771 GMP C10H12N5O8P | cytosol | - | mRNA_Degradation_Complex_Enzyme_c | -
R_TU1G1R_2420_degradation | 325 ATP C10H12N5O13P3 + 1629 H2O + TU1G1R_2420 → 413 AMP C10H12N5O7P + 1629 H+ + 326 Phosphate + 326 ADP C10H12N5O10P2 + 377 UMP C9H11N2O9P + 195 CMP C9H12N3O8P + 318 GMP C10H12N5O8P | cytosol | - | mRNA_Degradation_Complex_Enzyme_c | -
R_TU1G1R_2424_degradation | 752 ATP C10H12N5O13P3 + 3764 H2O + TU1G1R_2424 → 1016 AMP C10H12N5O7P + 3764 H+ + 753 Phosphate + 753 ADP C10H12N5O10P2 + 920 UMP C9H11N2O9P + 509 CMP C9H12N3O8P + 566 GMP C10H12N5O8P | cytosol | - | mRNA_Degradation_Complex_Enzyme_c | -
R_TU1G1R_2426_degradation | 198 ATP C10H12N5O13P3 + 993 H2O + TU1G1R_2426 → 253 AMP C10H12N5O7P + 993 H+ + 199 Phosphate + 199 ADP C10H12N5O10P2 + 250 UMP C9H11N2O9P + 119 CMP C9H12N3O8P + 172 GMP C10H12N5O8P | cytosol | - | mRNA_Degradation_Complex_Enzyme_c | -
R_TU1G1R_2442_degradation | 595 ATP C10H12N5O13P3 + 2979 H2O + TU1G1R_2442 → 816 AMP C10H12N5O7P + 2979 H+ + 596 Phosphate + 596 ADP C10H12N5O10P2 + 722 UMP C9H11N2O9P + 336 CMP C9H12N3O8P + 509 GMP C10H12N5O8P | cytosol | - | mRNA_Degradation_Complex_Enzyme_c | -
R_TU1G1R_2444_degradation | 335 ATP C10H12N5O13P3 + 1679 H2O + TU1G1R_2444 → 413 AMP C10H12N5O7P + 1679 H+ + 336 Phosphate + 336 ADP C10H12N5O10P2 + 423 UMP C9H11N2O9P + 231 CMP C9H12N3O8P + 276 GMP C10H12N5O8P | cytosol | - | mRNA_Degradation_Complex_Enzyme_c | -
R_TU1G1R_2446_degradation | 481 ATP C10H12N5O13P3 + 2407 H2O + TU1G1R_2446 → 678 AMP C10H12N5O7P + 2407 H+ + 482 Phosphate + 482 ADP C10H12N5O10P2 + 549 UMP C9H11N2O9P + 306 CMP C9H12N3O8P + 392 GMP C10H12N5O8P | cytosol | - | mRNA_Degradation_Complex_Enzyme_c | -
R_TU1G1R_244_degradation | 303 ATP C10H12N5O13P3 + 1518 H2O + TU1G1R_244 → 337 AMP C10H12N5O7P + 1518 H+ + 304 Phosphate + 304 ADP C10H12N5O10P2 + 391 UMP C9H11N2O9P + 211 CMP C9H12N3O8P + 275 GMP C10H12N5O8P | cytosol | - | mRNA_Degradation_Complex_Enzyme_c | -
R_TU1G1R_2450_degradation | 450 ATP C10H12N5O13P3 + 2253 H2O + TU1G1R_2450 → 607 AMP C10H12N5O7P + 2253 H+ + 451 Phosphate + 451 ADP C10H12N5O10P2 + 502 UMP C9H11N2O9P + 346 CMP C9H12N3O8P + 347 GMP C10H12N5O8P | cytosol | - | mRNA_Degradation_Complex_Enzyme_c | -
R_TU1G1R_2452_degradation | 952 ATP C10H12N5O13P3 + 4757 H2O + TU1G1R_2452 → 1122 AMP C10H12N5O7P + 4757 H+ + GTP C10H12N5O14P3 + 952 Phosphate + 952 ADP C10H12N5O10P2 + 1196 UMP C9H11N2O9P + 638 CMP C9H12N3O8P + 849 GMP C10H12N5O8P | cytosol | - | mRNA_Degradation_Complex_Enzyme_c | -
R_TU1G1R_2454_degradation | 89 ATP C10H12N5O13P3 + 449 H2O + TU1G1R_2454 → 114 AMP C10H12N5O7P + 449 H+ + 90 Phosphate + 90 ADP C10H12N5O10P2 + 94 UMP C9H11N2O9P + 75 CMP C9H12N3O8P + 76 GMP C10H12N5O8P | cytosol | - | mRNA_Degradation_Complex_Enzyme_c | -
R_TU1G1R_2456_degradation | 49 ATP C10H12N5O13P3 + 250 H2O + TU1G1R_2456 → 61 AMP C10H12N5O7P + 250 H+ + 50 Phosphate + 50 ADP C10H12N5O10P2 + 51 UMP C9H11N2O9P + 52 CMP C9H12N3O8P + 36 GMP C10H12N5O8P | cytosol | - | mRNA_Degradation_Complex_Enzyme_c | -
R_TU1G1R_2458_degradation | 134 ATP C10H12N5O13P3 + 674 H2O + TU1G1R_2458 → 198 AMP C10H12N5O7P + 674 H+ + 135 Phosphate + 135 ADP C10H12N5O10P2 + 130 UMP C9H11N2O9P + 95 CMP C9H12N3O8P + 116 GMP C10H12N5O8P | cytosol | - | mRNA_Degradation_Complex_Enzyme_c | -
R_TU1G1R_2462_degradation | 469 ATP C10H12N5O13P3 + 2347 H2O + TU1G1R_2462 → 609 AMP C10H12N5O7P + 2347 H+ + 470 Phosphate + 470 ADP C10H12N5O10P2 + 516 UMP C9H11N2O9P + 349 CMP C9H12N3O8P + 403 GMP C10H12N5O8P | cytosol | - | mRNA_Degradation_Complex_Enzyme_c | -
R_TU1G1R_2468_degradation | 739 ATP C10H12N5O13P3 + 3699 H2O + TU1G1R_2468 → 928 AMP C10H12N5O7P + 3699 H+ + 740 Phosphate + 740 ADP C10H12N5O10P2 + 908 UMP C9H11N2O9P + 478 CMP C9H12N3O8P + 645 GMP C10H12N5O8P | cytosol | - | mRNA_Degradation_Complex_Enzyme_c | -
R_TU1G1R_2472_degradation | 575 ATP C10H12N5O13P3 + 2875 H2O + TU1G1R_2472 → 717 AMP C10H12N5O7P + 2875 H+ + 575 Phosphate + 575 ADP C10H12N5O10P2 + 658 UMP C9H11N2O9P + 398 CMP C9H12N3O8P + UTP C9H11N2O15P3 + 527 GMP C10H12N5O8P | cytosol | - | mRNA_Degradation_Complex_Enzyme_c | -
R_TU1G1R_2482_degradation | 699 ATP C10H12N5O13P3 + 3498 H2O + TU1G1R_2482 → 887 AMP C10H12N5O7P + 3498 H+ + 700 Phosphate + 700 ADP C10H12N5O10P2 + 839 UMP C9H11N2O9P + 497 CMP C9H12N3O8P + 575 GMP C10H12N5O8P | cytosol | - | mRNA_Degradation_Complex_Enzyme_c | -
R_TU1G1R_248_degradation | 805 ATP C10H12N5O13P3 + 4029 H2O + TU1G1R_248 → 1018 AMP C10H12N5O7P + 4029 H+ + 806 Phosphate + 806 ADP C10H12N5O10P2 + 951 UMP C9H11N2O9P + 563 CMP C9H12N3O8P + 691 GMP C10H12N5O8P | cytosol | - | mRNA_Degradation_Complex_Enzyme_c | -
R_TU1G1R_2490_degradation | 181 ATP C10H12N5O13P3 + 910 H2O + TU1G1R_2490 → 253 AMP C10H12N5O7P + 910 H+ + 182 Phosphate + 182 ADP C10H12N5O10P2 + 200 UMP C9H11N2O9P + 116 CMP C9H12N3O8P + 159 GMP C10H12N5O8P | cytosol | - | mRNA_Degradation_Complex_Enzyme_c | -
R_TU1G1R_24_degradation | 1073 ATP C10H12N5O13P3 + 5369 H2O + TU1G1R_24 → 1411 AMP C10H12N5O7P + 5369 H+ + 1074 Phosphate + 1074 ADP C10H12N5O10P2 + 1375 UMP C9H11N2O9P + 665 CMP C9H12N3O8P + 844 GMP C10H12N5O8P | cytosol | - | mRNA_Degradation_Complex_Enzyme_c | -
R_TU1G1R_2502_degradation | 390 ATP C10H12N5O13P3 + 1954 H2O + TU1G1R_2502 → 534 AMP C10H12N5O7P + 1954 H+ + 391 Phosphate + 391 ADP C10H12N5O10P2 + 476 UMP C9H11N2O9P + 209 CMP C9H12N3O8P + 344 GMP C10H12N5O8P | cytosol | - | mRNA_Degradation_Complex_Enzyme_c | -
R_TU1G1R_2504_degradation | 343 ATP C10H12N5O13P3 + 1720 H2O + TU1G1R_2504 → 463 AMP C10H12N5O7P + 1720 H+ + 344 Phosphate + 344 ADP C10H12N5O10P2 + 387 UMP C9H11N2O9P + 218 CMP C9H12N3O8P + 308 GMP C10H12N5O8P | cytosol | - | mRNA_Degradation_Complex_Enzyme_c | -
R_TU1G1R_2506_degradation | 67 ATP C10H12N5O13P3 + 337 H2O + TU1G1R_2506 → 94 AMP C10H12N5O7P + 337 H+ + 68 Phosphate + 68 ADP C10H12N5O10P2 + 67 UMP C9H11N2O9P + 59 CMP C9H12N3O8P + 49 GMP C10H12N5O8P | cytosol | - | mRNA_Degradation_Complex_Enzyme_c | -
R_TU1G1R_2510_degradation | 318 ATP C10H12N5O13P3 + 1593 H2O + TU1G1R_2510 → 456 AMP C10H12N5O7P + 1593 H+ + 319 Phosphate + 319 ADP C10H12N5O10P2 + 364 UMP C9H11N2O9P + 210 CMP C9H12N3O8P + 244 GMP C10H12N5O8P | cytosol | - | mRNA_Degradation_Complex_Enzyme_c | -
R_TU1G1R_2566_degradation | 576 ATP C10H12N5O13P3 + 2884 H2O + TU1G1R_2566 → 795 AMP C10H12N5O7P + 2884 H+ + 577 Phosphate + 577 ADP C10H12N5O10P2 + 677 UMP C9H11N2O9P + 366 CMP C9H12N3O8P + 469 GMP C10H12N5O8P | cytosol | - | mRNA_Degradation_Complex_Enzyme_c | -
R_TU1G1R_256_degradation | 303 ATP C10H12N5O13P3 + 1519 H2O + TU1G1R_256 → 359 AMP C10H12N5O7P + 1519 H+ + 304 Phosphate + 304 ADP C10H12N5O10P2 + 422 UMP C9H11N2O9P + 204 CMP C9H12N3O8P + 230 GMP C10H12N5O8P | cytosol | - | mRNA_Degradation_Complex_Enzyme_c | -
R_TU1G1R_2570_degradation | 88 ATP C10H12N5O13P3 + 442 H2O + TU1G1R_2570 → 141 AMP C10H12N5O7P + 442 H+ + 89 Phosphate + 89 ADP C10H12N5O10P2 + 79 UMP C9H11N2O9P + 55 CMP C9H12N3O8P + 78 GMP C10H12N5O8P | cytosol | - | mRNA_Degradation_Complex_Enzyme_c | -
R_TU1G1R_2572_degradation | 154 ATP C10H12N5O13P3 + 772 H2O + TU1G1R_2572 → 195 AMP C10H12N5O7P + 772 H+ + 155 Phosphate + 155 ADP C10H12N5O10P2 + 188 UMP C9H11N2O9P + 82 CMP C9H12N3O8P + 152 GMP C10H12N5O8P | cytosol | - | mRNA_Degradation_Complex_Enzyme_c | -
R_TU1G1R_2574_degradation | 398 ATP C10H12N5O13P3 + 1994 H2O + TU1G1R_2574 → 534 AMP C10H12N5O7P + 1994 H+ + 399 Phosphate + 399 ADP C10H12N5O10P2 + 423 UMP C9H11N2O9P + 267 CMP C9H12N3O8P + 371 GMP C10H12N5O8P | cytosol | - | mRNA_Degradation_Complex_Enzyme_c | -
R_TU1G1R_2578_degradation | 299 ATP C10H12N5O13P3 + 1499 H2O + TU1G1R_2578 → 360 AMP C10H12N5O7P + 1499 H+ + 300 Phosphate + 300 ADP C10H12N5O10P2 + 346 UMP C9H11N2O9P + 228 CMP C9H12N3O8P + 265 GMP C10H12N5O8P | cytosol | - | mRNA_Degradation_Complex_Enzyme_c | -
R_TU1G1R_2580_degradation | 299 ATP C10H12N5O13P3 + 1492 H2O + TU1G1R_2580 → 389 AMP C10H12N5O7P + 1492 H+ + 299 Phosphate + 299 ADP C10H12N5O10P2 + 354 UMP C9H11N2O9P + 205 CMP C9H12N3O8P + UTP C9H11N2O15P3 + 245 GMP C10H12N5O8P | cytosol | - | mRNA_Degradation_Complex_Enzyme_c | -
R_TU1G1R_2590_degradation | 223 ATP C10H12N5O13P3 + 1120 H2O + TU1G1R_2590 → 271 AMP C10H12N5O7P + 1120 H+ + 224 Phosphate + 224 ADP C10H12N5O10P2 + 248 UMP C9H11N2O9P + 181 CMP C9H12N3O8P + 196 GMP C10H12N5O8P | cytosol | - | mRNA_Degradation_Complex_Enzyme_c | -
R_TU1G1R_2592_sub_10_degradation | 9 ATP C10H12N5O13P3 + 42 H2O + TU1G1R_2592_sub_10 → 10 AMP C10H12N5O7P + 42 H+ + 9 Phosphate + 9 ADP C10H12N5O10P2 + 12 UMP C9H11N2O9P + 5 CMP C9H12N3O8P + UTP C9H11N2O15P3 + 6 GMP C10H12N5O8P | cytosol | - | mRNA_Degradation_Complex_Enzyme_c | -
R_TU1G1R_2592_sub_1_degradation | 21 ATP C10H12N5O13P3 + 105 H2O + TU1G1R_2592_sub_1 → 29 AMP C10H12N5O7P + 105 H+ + 21 Phosphate + 21 ADP C10H12N5O10P2 + 28 UMP C9H11N2O9P + 12 CMP C9H12N3O8P + UTP C9H11N2O15P3 + 15 GMP C10H12N5O8P | cytosol | - | mRNA_Degradation_Complex_Enzyme_c | -
R_TU1G1R_2592_sub_2_degradation | 34 ATP C10H12N5O13P3 + 169 H2O + TU1G1R_2592_sub_2 → 65 AMP C10H12N5O7P + 169 H+ + 34 Phosphate + 34 ADP C10H12N5O10P2 + 37 UMP C9H11N2O9P + 19 CMP C9H12N3O8P + UTP C9H11N2O15P3 + 14 GMP C10H12N5O8P | cytosol | - | mRNA_Degradation_Complex_Enzyme_c | -
R_TU1G1R_2592_sub_3_degradation | 20 ATP C10H12N5O13P3 + 100 H2O + TU1G1R_2592_sub_3 → 31 AMP C10H12N5O7P + 100 H+ + GTP C10H12N5O14P3 + 20 Phosphate + 20 ADP C10H12N5O10P2 + 31 UMP C9H11N2O9P + 4 CMP C9H12N3O8P + 14 GMP C10H12N5O8P | cytosol | - | mRNA_Degradation_Complex_Enzyme_c | -
R_TU1G1R_2592_sub_4_degradation | ATP C10H12N5O13P3 + 2 H2O + TU1G1R_2592_sub_4 → 2 H+ + Phosphate + ADP C10H12N5O10P2 + UMP C9H11N2O9P + UTP C9H11N2O15P3 | cytosol | - | mRNA_Degradation_Complex_Enzyme_c | -
R_TU1G1R_2592_sub_5_degradation | 7 ATP C10H12N5O13P3 + 35 H2O + TU1G1R_2592_sub_5 → 9 AMP C10H12N5O7P + 35 H+ + 7 Phosphate + 7 ADP C10H12N5O10P2 + 11 UMP C9H11N2O9P + 3 CMP C9H12N3O8P + UTP C9H11N2O15P3 + 5 GMP C10H12N5O8P | cytosol | - | mRNA_Degradation_Complex_Enzyme_c | -
R_TU1G1R_2592_sub_6_degradation | 4 ATP C10H12N5O13P3 + 20 H2O + TU1G1R_2592_sub_6 → 7 AMP C10H12N5O7P + 20 H+ + 4 Phosphate + 4 ADP C10H12N5O10P2 + 6 UMP C9H11N2O9P + CMP C9H12N3O8P + UTP C9H11N2O15P3 + 2 GMP C10H12N5O8P | cytosol | - | mRNA_Degradation_Complex_Enzyme_c | -
R_TU1G1R_2592_sub_7_degradation | 2 ATP C10H12N5O13P3 + 10 H2O + TU1G1R_2592_sub_7 → 3 AMP C10H12N5O7P + 10 H+ + 2 Phosphate + 2 ADP C10H12N5O10P2 + 3 UMP C9H11N2O9P + 2 CMP C9H12N3O8P + UTP C9H11N2O15P3 | cytosol | - | mRNA_Degradation_Complex_Enzyme_c | -
R_TU1G1R_2592_sub_8_degradation | 3 ATP C10H12N5O13P3 + 15 H2O + TU1G1R_2592_sub_8 → 4 AMP C10H12N5O7P + 15 H+ + 3 Phosphate + 3 ADP C10H12N5O10P2 + 5 UMP C9H11N2O9P + CMP C9H12N3O8P + UTP C9H11N2O15P3 + 2 GMP C10H12N5O8P | cytosol | - | mRNA_Degradation_Complex_Enzyme_c | -
R_TU1G1R_2592_sub_9_degradation | 6 ATP C10H12N5O13P3 + 30 H2O + TU1G1R_2592_sub_9 → 9 AMP C10H12N5O7P + 30 H+ + 6 Phosphate + 6 ADP C10H12N5O10P2 + 7 UMP C9H11N2O9P + 3 CMP C9H12N3O8P + UTP C9H11N2O15P3 + 5 GMP C10H12N5O8P | cytosol | - | mRNA_Degradation_Complex_Enzyme_c | -
R_TU1G1R_2596_degradation | 484 ATP C10H12N5O13P3 + 2425 H2O + TU1G1R_2596 → 655 AMP C10H12N5O7P + 2425 H+ + 485 Phosphate + 485 ADP C10H12N5O10P2 + 508 UMP C9H11N2O9P + 394 CMP C9H12N3O8P + 383 GMP C10H12N5O8P | cytosol | - | mRNA_Degradation_Complex_Enzyme_c | -
R_TU1G1R_2600_degradation | 315 ATP C10H12N5O13P3 + 1578 H2O + TU1G1R_2600 → 338 AMP C10H12N5O7P + 1578 H+ + 316 Phosphate + 316 ADP C10H12N5O10P2 + 450 UMP C9H11N2O9P + 216 CMP C9H12N3O8P + 258 GMP C10H12N5O8P | cytosol | - | mRNA_Degradation_Complex_Enzyme_c | -
R_TU1G1R_2612_degradation | 158 ATP C10H12N5O13P3 + 794 H2O + TU1G1R_2612 → 206 AMP C10H12N5O7P + 794 H+ + 159 Phosphate + 159 ADP C10H12N5O10P2 + 179 UMP C9H11N2O9P + 117 CMP C9H12N3O8P + 133 GMP C10H12N5O8P | cytosol | - | mRNA_Degradation_Complex_Enzyme_c | -
R_TU1G1R_2618_degradation | 519 ATP C10H12N5O13P3 + 2598 H2O + TU1G1R_2618 → 684 AMP C10H12N5O7P + 2598 H+ + 520 Phosphate + 520 ADP C10H12N5O10P2 + 654 UMP C9H11N2O9P + 332 CMP C9H12N3O8P + 408 GMP C10H12N5O8P | cytosol | - | mRNA_Degradation_Complex_Enzyme_c | -
R_TU1G1R_2628_degradation | 207 ATP C10H12N5O13P3 + 1040 H2O + TU1G1R_2628 → 279 AMP C10H12N5O7P + 1040 H+ + 208 Phosphate + 208 ADP C10H12N5O10P2 + 250 UMP C9H11N2O9P + 119 CMP C9H12N3O8P + 184 GMP C10H12N5O8P | cytosol | - | mRNA_Degradation_Complex_Enzyme_c | -
R_TU1G1R_2632_degradation | 230 ATP C10H12N5O13P3 + 1154 H2O + TU1G1R_2632 → 321 AMP C10H12N5O7P + 1154 H+ + 231 Phosphate + 231 ADP C10H12N5O10P2 + 272 UMP C9H11N2O9P + 130 CMP C9H12N3O8P + 200 GMP C10H12N5O8P | cytosol | - | mRNA_Degradation_Complex_Enzyme_c | -
R_TU1G1R_2636_degradation | 885 ATP C10H12N5O13P3 + 4427 H2O + TU1G1R_2636 → 1123 AMP C10H12N5O7P + 4427 H+ + 886 Phosphate + 886 ADP C10H12N5O10P2 + 1075 UMP C9H11N2O9P + 564 CMP C9H12N3O8P + 779 GMP C10H12N5O8P | cytosol | - | mRNA_Degradation_Complex_Enzyme_c | -
R_TU1G1R_2638_degradation | 113 ATP C10H12N5O13P3 + 569 H2O + TU1G1R_2638 → 157 AMP C10H12N5O7P + 569 H+ + 114 Phosphate + 114 ADP C10H12N5O10P2 + 145 UMP C9H11N2O9P + 62 CMP C9H12N3O8P + 91 GMP C10H12N5O8P | cytosol | - | mRNA_Degradation_Complex_Enzyme_c | -
R_TU1G1R_2642_degradation | 540 ATP C10H12N5O13P3 + 2702 H2O + TU1G1R_2642 → 740 AMP C10H12N5O7P + 2702 H+ + 541 Phosphate + 541 ADP C10H12N5O10P2 + 633 UMP C9H11N2O9P + 385 CMP C9H12N3O8P + 403 GMP C10H12N5O8P | cytosol | - | mRNA_Degradation_Complex_Enzyme_c | -
R_TU1G1R_2644_degradation | 322 ATP C10H12N5O13P3 + 1615 H2O + TU1G1R_2644 → 397 AMP C10H12N5O7P + 1615 H+ + 323 Phosphate + 323 ADP C10H12N5O10P2 + 373 UMP C9H11N2O9P + 236 CMP C9H12N3O8P + 286 GMP C10H12N5O8P | cytosol | - | mRNA_Degradation_Complex_Enzyme_c | -
R_TU1G1R_2658_degradation | 250 ATP C10H12N5O13P3 + 1255 H2O + TU1G1R_2658 → 331 AMP C10H12N5O7P + 1255 H+ + 251 Phosphate + 251 ADP C10H12N5O10P2 + 263 UMP C9H11N2O9P + 184 CMP C9H12N3O8P + 226 GMP C10H12N5O8P | cytosol | - | mRNA_Degradation_Complex_Enzyme_c | -
R_TU1G1R_2668_degradation | 880 ATP C10H12N5O13P3 + 4403 H2O + TU1G1R_2668 → 1140 AMP C10H12N5O7P + 4403 H+ + 881 Phosphate + 881 ADP C10H12N5O10P2 + 1046 UMP C9H11N2O9P + 600 CMP C9H12N3O8P + 736 GMP C10H12N5O8P | cytosol | - | mRNA_Degradation_Complex_Enzyme_c | -
R_TU1G1R_2678_degradation | 142 ATP C10H12N5O13P3 + 715 H2O + TU1G1R_2678 → 142 AMP C10H12N5O7P + 715 H+ + 143 Phosphate + 143 ADP C10H12N5O10P2 + 210 UMP C9H11N2O9P + 103 CMP C9H12N3O8P + 117 GMP C10H12N5O8P | cytosol | - | mRNA_Degradation_Complex_Enzyme_c | -
R_TU1G1R_2688_degradation | 1248 ATP C10H12N5O13P3 + 6245 H2O + TU1G1R_2688 → 1721 AMP C10H12N5O7P + 6245 H+ + 1249 Phosphate + 1249 ADP C10H12N5O10P2 + 1485 UMP C9H11N2O9P + 782 CMP C9H12N3O8P + 1008 GMP C10H12N5O8P | cytosol | - | mRNA_Degradation_Complex_Enzyme_c | -
R_TU1G1R_268_degradation | 358 ATP C10H12N5O13P3 + 1795 H2O + TU1G1R_268 → 442 AMP C10H12N5O7P + 1795 H+ + 359 Phosphate + 359 ADP C10H12N5O10P2 + 424 UMP C9H11N2O9P + 251 CMP C9H12N3O8P + 319 GMP C10H12N5O8P | cytosol | - | mRNA_Degradation_Complex_Enzyme_c | -
R_TU1G1R_2690_degradation | 346 ATP C10H12N5O13P3 + 1735 H2O + TU1G1R_2690 → 386 AMP C10H12N5O7P + 1735 H+ + 347 Phosphate + 347 ADP C10H12N5O10P2 + 472 UMP C9H11N2O9P + 247 CMP C9H12N3O8P + 283 GMP C10H12N5O8P | cytosol | - | mRNA_Degradation_Complex_Enzyme_c | -
R_TU1G1R_2694_degradation | 525 ATP C10H12N5O13P3 + 2629 H2O + TU1G1R_2694 → 706 AMP C10H12N5O7P + 2629 H+ + 526 Phosphate + 526 ADP C10H12N5O10P2 + 632 UMP C9H11N2O9P + 337 CMP C9H12N3O8P + 428 GMP C10H12N5O8P | cytosol | - | mRNA_Degradation_Complex_Enzyme_c | -
R_TU1G1R_26_degradation | 291 ATP C10H12N5O13P3 + 1458 H2O + TU1G1R_26 → 397 AMP C10H12N5O7P + 1458 H+ + 292 Phosphate + 292 ADP C10H12N5O10P2 + 356 UMP C9H11N2O9P + 171 CMP C9H12N3O8P + 242 GMP C10H12N5O8P | cytosol | - | mRNA_Degradation_Complex_Enzyme_c | -
R_TU1G1R_270_degradation | 112 ATP C10H12N5O13P3 + 565 H2O + TU1G1R_270 → 152 AMP C10H12N5O7P + 565 H+ + 113 Phosphate + 113 ADP C10H12N5O10P2 + 131 UMP C9H11N2O9P + 64 CMP C9H12N3O8P + 105 GMP C10H12N5O8P | cytosol | - | mRNA_Degradation_Complex_Enzyme_c | -
R_TU1G1R_2738_degradation | 894 ATP C10H12N5O13P3 + 4474 H2O + TU1G1R_2738 → 1079 AMP C10H12N5O7P + 4474 H+ + 895 Phosphate + 895 ADP C10H12N5O10P2 + 1285 UMP C9H11N2O9P + 513 CMP C9H12N3O8P + 702 GMP C10H12N5O8P | cytosol | - | mRNA_Degradation_Complex_Enzyme_c | -
R_TU1G1R_2744_degradation | 172 ATP C10H12N5O13P3 + 862 H2O + TU1G1R_2744 → 217 AMP C10H12N5O7P + 862 H+ + 173 Phosphate + 173 ADP C10H12N5O10P2 + 186 UMP C9H11N2O9P + 137 CMP C9H12N3O8P + 149 GMP C10H12N5O8P | cytosol | - | mRNA_Degradation_Complex_Enzyme_c | -
R_TU1G1R_2746_degradation | 107 ATP C10H12N5O13P3 + 532 H2O + TU1G1R_2746 → 150 AMP C10H12N5O7P + 532 H+ + GTP C10H12N5O14P3 + 107 Phosphate + 107 ADP C10H12N5O10P2 + 107 UMP C9H11N2O9P + 90 CMP C9H12N3O8P + 78 GMP C10H12N5O8P | cytosol | - | mRNA_Degradation_Complex_Enzyme_c | -
R_TU1G1R_274_degradation | 274 ATP C10H12N5O13P3 + 1372 H2O + TU1G1R_274 → 352 AMP C10H12N5O7P + 1372 H+ + 275 Phosphate + 275 ADP C10H12N5O10P2 + 342 UMP C9H11N2O9P + 182 CMP C9H12N3O8P + 221 GMP C10H12N5O8P | cytosol | - | mRNA_Degradation_Complex_Enzyme_c | -
R_TU1G1R_2750_degradation | 190 ATP C10H12N5O13P3 + 955 H2O + TU1G1R_2750 → 279 AMP C10H12N5O7P + 955 H+ + 191 Phosphate + 191 ADP C10H12N5O10P2 + 210 UMP C9H11N2O9P + 130 CMP C9H12N3O8P + 145 GMP C10H12N5O8P | cytosol | - | mRNA_Degradation_Complex_Enzyme_c | -
R_TU1G1R_2756_degradation | 139 ATP C10H12N5O13P3 + 697 H2O + TU1G1R_2756 → 197 AMP C10H12N5O7P + 697 H+ + 140 Phosphate + 140 ADP C10H12N5O10P2 + 143 UMP C9H11N2O9P + 101 CMP C9H12N3O8P + 116 GMP C10H12N5O8P | cytosol | - | mRNA_Degradation_Complex_Enzyme_c | -
R_TU1G1R_2758_degradation | 178 ATP C10H12N5O13P3 + 895 H2O + TU1G1R_2758 → 213 AMP C10H12N5O7P + 895 H+ + 179 Phosphate + 179 ADP C10H12N5O10P2 + 209 UMP C9H11N2O9P + 121 CMP C9H12N3O8P + 173 GMP C10H12N5O8P | cytosol | - | mRNA_Degradation_Complex_Enzyme_c | -
R_TU1G1R_2762_degradation | 633 ATP C10H12N5O13P3 + 3167 H2O + TU1G1R_2762 → 808 AMP C10H12N5O7P + 3167 H+ + 634 Phosphate + 634 ADP C10H12N5O10P2 + 754 UMP C9H11N2O9P + 420 CMP C9H12N3O8P + 551 GMP C10H12N5O8P | cytosol | - | mRNA_Degradation_Complex_Enzyme_c | -
R_TU1G1R_2774_degradation | 403 ATP C10H12N5O13P3 + 2019 H2O + TU1G1R_2774 → 479 AMP C10H12N5O7P + 2019 H+ + 404 Phosphate + 404 ADP C10H12N5O10P2 + 525 UMP C9H11N2O9P + 267 CMP C9H12N3O8P + 344 GMP C10H12N5O8P | cytosol | - | mRNA_Degradation_Complex_Enzyme_c | -
R_TU1G1R_2780_degradation | 373 ATP C10H12N5O13P3 + 1867 H2O + TU1G1R_2780 → 393 AMP C10H12N5O7P + 1867 H+ + 374 Phosphate + 374 ADP C10H12N5O10P2 + 530 UMP C9H11N2O9P + 232 CMP C9H12N3O8P + 338 GMP C10H12N5O8P | cytosol | - | mRNA_Degradation_Complex_Enzyme_c | -
R_TU1G1R_2784_degradation | 480 ATP C10H12N5O13P3 + 2402 H2O + TU1G1R_2784 → 627 AMP C10H12N5O7P + 2402 H+ + 481 Phosphate + 481 ADP C10H12N5O10P2 + 535 UMP C9H11N2O9P + 319 CMP C9H12N3O8P + 440 GMP C10H12N5O8P | cytosol | - | mRNA_Degradation_Complex_Enzyme_c | -
R_TU1G1R_2786_degradation | 394 ATP C10H12N5O13P3 + 1975 H2O + TU1G1R_2786 → 388 AMP C10H12N5O7P + 1975 H+ + 395 Phosphate + 395 ADP C10H12N5O10P2 + 588 UMP C9H11N2O9P + 251 CMP C9H12N3O8P + 353 GMP C10H12N5O8P | cytosol | - | mRNA_Degradation_Complex_Enzyme_c | -
R_TU1G1R_2788_degradation | 615 ATP C10H12N5O13P3 + 3078 H2O + TU1G1R_2788 → 829 AMP C10H12N5O7P + 3078 H+ + 616 Phosphate + 616 ADP C10H12N5O10P2 + 748 UMP C9H11N2O9P + 430 CMP C9H12N3O8P + 455 GMP C10H12N5O8P | cytosol | - | mRNA_Degradation_Complex_Enzyme_c | -
R_TU1G1R_278_degradation | 245 ATP C10H12N5O13P3 + 1225 H2O + TU1G1R_278 → 314 AMP C10H12N5O7P + 1225 H+ + 245 Phosphate + 245 ADP C10H12N5O10P2 + 293 UMP C9H11N2O9P + 162 CMP C9H12N3O8P + UTP C9H11N2O15P3 + 211 GMP C10H12N5O8P | cytosol | - | mRNA_Degradation_Complex_Enzyme_c | -
R_TU1G1R_2790_degradation | 423 ATP C10H12N5O13P3 + 2118 H2O + TU1G1R_2790 → 547 AMP C10H12N5O7P + 2118 H+ + 424 Phosphate + 424 ADP C10H12N5O10P2 + 507 UMP C9H11N2O9P + 274 CMP C9H12N3O8P + 366 GMP C10H12N5O8P | cytosol | - | mRNA_Degradation_Complex_Enzyme_c | -
R_TU1G1R_2792_degradation | 332 ATP C10H12N5O13P3 + 1664 H2O + TU1G1R_2792 → 402 AMP C10H12N5O7P + 1664 H+ + 333 Phosphate + 333 ADP C10H12N5O10P2 + 424 UMP C9H11N2O9P + 230 CMP C9H12N3O8P + 275 GMP C10H12N5O8P | cytosol | - | mRNA_Degradation_Complex_Enzyme_c | -
R_TU1G1R_2802_degradation | 431 ATP C10H12N5O13P3 + 2159 H2O + TU1G1R_2802 → 555 AMP C10H12N5O7P + 2159 H+ + 432 Phosphate + 432 ADP C10H12N5O10P2 + 487 UMP C9H11N2O9P + 304 CMP C9H12N3O8P + 381 GMP C10H12N5O8P | cytosol | - | mRNA_Degradation_Complex_Enzyme_c | -
R_TU1G1R_280_degradation | 226 ATP C10H12N5O13P3 + 1132 H2O + TU1G1R_280 → 238 AMP C10H12N5O7P + 1132 H+ + 227 Phosphate + 227 ADP C10H12N5O10P2 + 365 UMP C9H11N2O9P + 148 CMP C9H12N3O8P + 154 GMP C10H12N5O8P | cytosol | - | mRNA_Degradation_Complex_Enzyme_c | -
R_TU1G1R_2816_degradation | 362 ATP C10H12N5O13P3 + 1814 H2O + TU1G1R_2816 → 474 AMP C10H12N5O7P + 1814 H+ + 363 Phosphate + 363 ADP C10H12N5O10P2 + 408 UMP C9H11N2O9P + 277 CMP C9H12N3O8P + 292 GMP C10H12N5O8P | cytosol | - | mRNA_Degradation_Complex_Enzyme_c | -
R_TU1G1R_2828_degradation | 415 ATP C10H12N5O13P3 + 2078 H2O + TU1G1R_2828 → 571 AMP C10H12N5O7P + 2078 H+ + 416 Phosphate + 416 ADP C10H12N5O10P2 + 507 UMP C9H11N2O9P + 216 CMP C9H12N3O8P + 368 GMP C10H12N5O8P | cytosol | - | mRNA_Degradation_Complex_Enzyme_c | -
R_TU1G1R_2836_degradation | 334 ATP C10H12N5O13P3 + 1672 H2O + TU1G1R_2836 → 437 AMP C10H12N5O7P + 1672 H+ + 335 Phosphate + 335 ADP C10H12N5O10P2 + 380 UMP C9H11N2O9P + 252 CMP C9H12N3O8P + 268 GMP C10H12N5O8P | cytosol | - | mRNA_Degradation_Complex_Enzyme_c | -
R_TU1G1R_2838_degradation | 225 ATP C10H12N5O13P3 + 1129 H2O + TU1G1R_2838 → 290 AMP C10H12N5O7P + 1129 H+ + 226 Phosphate + 226 ADP C10H12N5O10P2 + 239 UMP C9H11N2O9P + 187 CMP C9H12N3O8P + 187 GMP C10H12N5O8P | cytosol | - | mRNA_Degradation_Complex_Enzyme_c | -
R_TU1G1R_2840_degradation | 55 ATP C10H12N5O13P3 + 273 H2O + TU1G1R_2840 → 70 AMP C10H12N5O7P + 273 H+ + 55 Phosphate + 55 ADP C10H12N5O10P2 + 57 UMP C9H11N2O9P + 42 CMP C9H12N3O8P + UTP C9H11N2O15P3 + 49 GMP C10H12N5O8P | cytosol | - | mRNA_Degradation_Complex_Enzyme_c | -
R_TU1G1R_2842_degradation | 161 ATP C10H12N5O13P3 + 809 H2O + TU1G1R_2842 → 220 AMP C10H12N5O7P + 809 H+ + 162 Phosphate + 162 ADP C10H12N5O10P2 + 193 UMP C9H11N2O9P + 104 CMP C9H12N3O8P + 130 GMP C10H12N5O8P | cytosol | - | mRNA_Degradation_Complex_Enzyme_c | -
R_TU1G1R_2846_degradation | 110 ATP C10H12N5O13P3 + 554 H2O + TU1G1R_2846 → 133 AMP C10H12N5O7P + 554 H+ + 111 Phosphate + 111 ADP C10H12N5O10P2 + 122 UMP C9H11N2O9P + 80 CMP C9H12N3O8P + 108 GMP C10H12N5O8P | cytosol | - | mRNA_Degradation_Complex_Enzyme_c | -
R_TU1G1R_2848_degradation | 266 ATP C10H12N5O13P3 + 1328 H2O + TU1G1R_2848 → 325 AMP C10H12N5O7P + 1328 H+ + GTP C10H12N5O14P3 + 266 Phosphate + 266 ADP C10H12N5O10P2 + 276 UMP C9H11N2O9P + 225 CMP C9H12N3O8P + 236 GMP C10H12N5O8P | cytosol | - | mRNA_Degradation_Complex_Enzyme_c | -
R_TU1G1R_284_degradation | 565 ATP C10H12N5O13P3 + 2828 H2O + TU1G1R_284 → 610 AMP C10H12N5O7P + 2828 H+ + 566 Phosphate + 566 ADP C10H12N5O10P2 + 765 UMP C9H11N2O9P + 440 CMP C9H12N3O8P + 447 GMP C10H12N5O8P | cytosol | - | mRNA_Degradation_Complex_Enzyme_c | -
R_TU1G1R_2850_degradation | 133 ATP C10H12N5O13P3 + 670 H2O + TU1G1R_2850 → 173 AMP C10H12N5O7P + 670 H+ + 134 Phosphate + 134 ADP C10H12N5O10P2 + 139 UMP C9H11N2O9P + 110 CMP C9H12N3O8P + 114 GMP C10H12N5O8P | cytosol | - | mRNA_Degradation_Complex_Enzyme_c | -
R_TU1G1R_2852_degradation | 99 ATP C10H12N5O13P3 + 498 H2O + TU1G1R_2852 → 130 AMP C10H12N5O7P + 498 H+ + 100 Phosphate + 100 ADP C10H12N5O10P2 + 115 UMP C9H11N2O9P + 73 CMP C9H12N3O8P + 80 GMP C10H12N5O8P | cytosol | - | mRNA_Degradation_Complex_Enzyme_c | -
R_TU1G1R_2858_degradation | 267 ATP C10H12N5O13P3 + 1339 H2O + TU1G1R_2858 → 353 AMP C10H12N5O7P + 1339 H+ + 268 Phosphate + 268 ADP C10H12N5O10P2 + 297 UMP C9H11N2O9P + 199 CMP C9H12N3O8P + 222 GMP C10H12N5O8P | cytosol | - | mRNA_Degradation_Complex_Enzyme_c | -
R_TU1G1R_2860_degradation | 651 ATP C10H12N5O13P3 + 3257 H2O + TU1G1R_2860 → 836 AMP C10H12N5O7P + 3257 H+ + 652 Phosphate + 652 ADP C10H12N5O10P2 + 679 UMP C9H11N2O9P + 523 CMP C9H12N3O8P + 567 GMP C10H12N5O8P | cytosol | - | mRNA_Degradation_Complex_Enzyme_c | -
R_TU1G1R_2862_degradation | 685 ATP C10H12N5O13P3 + 3427 H2O + TU1G1R_2862 → 883 AMP C10H12N5O7P + 3427 H+ + 686 Phosphate + 686 ADP C10H12N5O10P2 + 710 UMP C9H11N2O9P + 592 CMP C9H12N3O8P + 556 GMP C10H12N5O8P | cytosol | - | mRNA_Degradation_Complex_Enzyme_c | -
R_TU1G1R_2864_degradation | 693 ATP C10H12N5O13P3 + 3470 H2O + TU1G1R_2864 → 887 AMP C10H12N5O7P + 3470 H+ + 694 Phosphate + 694 ADP C10H12N5O10P2 + 901 UMP C9H11N2O9P + 458 CMP C9H12N3O8P + 530 GMP C10H12N5O8P | cytosol | - | mRNA_Degradation_Complex_Enzyme_c | -
R_TU1G1R_2866_degradation | 139 ATP C10H12N5O13P3 + 697 H2O + TU1G1R_2866 → 172 AMP C10H12N5O7P + 697 H+ + 140 Phosphate + 140 ADP C10H12N5O10P2 + 168 UMP C9H11N2O9P + 91 CMP C9H12N3O8P + 126 GMP C10H12N5O8P | cytosol | - | mRNA_Degradation_Complex_Enzyme_c | -
R_TU1G1R_2870_degradation | 501 ATP C10H12N5O13P3 + 2509 H2O + TU1G1R_2870 → 594 AMP C10H12N5O7P + 2509 H+ + 502 Phosphate + 502 ADP C10H12N5O10P2 + 659 UMP C9H11N2O9P + 348 CMP C9H12N3O8P + 406 GMP C10H12N5O8P | cytosol | - | mRNA_Degradation_Complex_Enzyme_c | -
R_TU1G1R_2872_degradation | 557 ATP C10H12N5O13P3 + 2789 H2O + TU1G1R_2872 → 759 AMP C10H12N5O7P + 2789 H+ + 558 Phosphate + 558 ADP C10H12N5O10P2 + 630 UMP C9H11N2O9P + 380 CMP C9H12N3O8P + 462 GMP C10H12N5O8P | cytosol | - | mRNA_Degradation_Complex_Enzyme_c | -
R_TU1G1R_2880_degradation | 384 ATP C10H12N5O13P3 + 1924 H2O + TU1G1R_2880 → 428 AMP C10H12N5O7P + 1924 H+ + 385 Phosphate + 385 ADP C10H12N5O10P2 + 524 UMP C9H11N2O9P + 248 CMP C9H12N3O8P + 339 GMP C10H12N5O8P | cytosol | - | mRNA_Degradation_Complex_Enzyme_c | -
R_TU1G1R_2882_degradation | 318 ATP C10H12N5O13P3 + 1595 H2O + TU1G1R_2882 → 492 AMP C10H12N5O7P + 1595 H+ + 319 Phosphate + 319 ADP C10H12N5O10P2 + 320 UMP C9H11N2O9P + 207 CMP C9H12N3O8P + 257 GMP C10H12N5O8P | cytosol | - | mRNA_Degradation_Complex_Enzyme_c | -
R_TU1G1R_2892_degradation | 934 ATP C10H12N5O13P3 + 4675 H2O + TU1G1R_2892 → 1229 AMP C10H12N5O7P + 4675 H+ + 935 Phosphate + 935 ADP C10H12N5O10P2 + 1139 UMP C9H11N2O9P + 579 CMP C9H12N3O8P + 793 GMP C10H12N5O8P | cytosol | - | mRNA_Degradation_Complex_Enzyme_c | -
R_TU1G1R_2894_degradation | 710 ATP C10H12N5O13P3 + 3553 H2O + TU1G1R_2894 → 843 AMP C10H12N5O7P + 3553 H+ + 711 Phosphate + 711 ADP C10H12N5O10P2 + 897 UMP C9H11N2O9P + 483 CMP C9H12N3O8P + 619 GMP C10H12N5O8P | cytosol | - | mRNA_Degradation_Complex_Enzyme_c | -
R_TU1G1R_2898_degradation | 298 ATP C10H12N5O13P3 + 1494 H2O + TU1G1R_2898 → 428 AMP C10H12N5O7P + 1494 H+ + 299 Phosphate + 299 ADP C10H12N5O10P2 + 352 UMP C9H11N2O9P + 148 CMP C9H12N3O8P + 267 GMP C10H12N5O8P | cytosol | - | mRNA_Degradation_Complex_Enzyme_c | -
R_TU1G1R_2902_degradation | 249 ATP C10H12N5O13P3 + 1248 H2O + TU1G1R_2902 → 308 AMP C10H12N5O7P + 1248 H+ + 250 Phosphate + 250 ADP C10H12N5O10P2 + 313 UMP C9H11N2O9P + 181 CMP C9H12N3O8P + 196 GMP C10H12N5O8P | cytosol | - | mRNA_Degradation_Complex_Enzyme_c | -
R_TU1G1R_2904_degradation | 334 ATP C10H12N5O13P3 + 1675 H2O + TU1G1R_2904 → 453 AMP C10H12N5O7P + 1675 H+ + 335 Phosphate + 335 ADP C10H12N5O10P2 + 394 UMP C9H11N2O9P + 246 CMP C9H12N3O8P + 247 GMP C10H12N5O8P | cytosol | - | mRNA_Degradation_Complex_Enzyme_c | -

Subsystem: mRNA degradation